Aminobenzoate degradation - Vibrio sp. J383
KEGG pathway viz00627
Organism: Vibrio sp. J383 (Prokaryotes > Bacteria > other Gammaproteobacteria > Vibrio)
The steps and any description are KEGG's general ones. This genome's genes are matched to them by orthology.
Only part of this genome's gene assignments is listed here.
Class: Metabolism > Xenobiotics biodegradation and metabolism

Reactions:
- Benzoyl phosphate => Benzoate. Benzoyl phosphate + H2O <=> Benzoate + Orthophosphate (R01421, EC 3.6.1.7). Catalysed by acylphosphatase: yccX (M4S28_10315).
